Pentose and glucuronate interconversions in Limosilactobacillus mucosae
Subsystem of Lactobacillus mucosae strain KHPX11 (Tjmoutinho/Lactobacillus), a genome-scale metabolic model of Limosilactobacillus mucosae. It holds 11 reactions and 18 genes.
The model file names no subsystems; reactions are grouped by the subsystem or pathway that their identifiers have in BiGG, VMH, KEGG or MetaCyc, so a group may be only a fragment of its pathway.

reaction | equation | compartment | EC | gene rule | PMID
rxn01114_c: ATP:D-ribulose 5-phosphotransferase | ATP + D-Ribulose <-> ADP + H+ + D-Ribulose5-phosphate | cytosol | 2.7.1.16, 2.7.1.47 | 97478_._21_._peg_._31 or 97478_._21_._peg_._1843 | -
rxn01044_c: D-xylose aldose-ketose-isomerase | Xylose <-> D-Lyxulose | cytosol | 5.3.1.5 | 97478_._21_._peg_._315 or (97478_._21_._peg_._1105 or 97478_._21_._peg_._1621 or 97478_._21_._peg_._36 or 97478_._21_._peg_._869) | -
rxn01199_c: ATP:D-xylulose 5-phosphotransferase | ATP + D-Lyxulose <-> ADP + H+ + D-Xylulose5-phosphate | cytosol | 2.7.1.17 | 97478_._21_._peg_._314 | -
rxn04082_c: L-ribulose-5-phosphate 4-epimerase | L-ribulose-5-phosphate <-> D-Xylulose5-phosphate | cytosol | 5.1.3.4 | 97478_._21_._peg_._32 | -
rxn00213_c: UTP:alpha-D-glucose-1-phosphate uridylyltransferase | UTP + Glucose-1-phosphate <-> PPi + UDP-glucose | cytosol | 2.7.7.9 | 97478_._21_._peg_._757 | -
rxn01124_c: 2-Dehydro-3-deoxy-D-gluconate:NAD+ 5-oxidoreductase | NAD + 2-keto-3-deoxygluconate <-> NADH + H+ + 2,5-Diketo-3-deoxy-D-gluconate | cytosol | 1.1.1.125, 1.1.1.127 | 97478_._21_._peg_._1561 or 97478_._21_._peg_._1561 | -
rxn01291_c: L-Arabitol:NADP+ 1-oxidoreductase | NADP + L-Lyxitol <-> NADPH + H+ + L-Arabinose | cytosol | 1.1.1.21 | 97478_._21_._peg_._1292 or 97478_._21_._peg_._1337 or 97478_._21_._peg_._865 | -
rxn01292_c: L-Arabinose aldose-ketose-isomerase | L-Arabinose <-> L-Ribulose | cytosol | 5.3.1.4 | 97478_._21_._peg_._35 or 97478_._21_._peg_._1606 | -
rxn01763_c: ATP:L-ribulose 5-phosphotransferase | ATP + L-Ribulose <-> ADP + H+ + L-ribulose-5-phosphate | cytosol | 2.7.1.16 | 97478_._21_._peg_._31 | -
rxn02321_c: L-ribulose-5-phosphate 3-epimerase | L-ribulose-5-phosphate <-> L-Xylulose 5-phosphate | cytosol | 5.-.-.-, 5.1.3.1, 5.1.3.22 | 97478_._21_._peg_._1259 | -
rxn01308_c: L-xylulose 1-phosphate glycolaldehyde-lyase (glycerone-phosphate-forming) | L-Xylulose 1-phosphate <-> Glycerone-phosphate + Glycolaldehyde | cytosol | 4.1.2.19 | 97478_._21_._peg_._1325 | -